479117.4 (emmamglass/ProbioticsAndWomensHealth): genome-scale metabolic model of Brevibacterium ravenspurgense
File 479117.4.sbml in the GitHub repository emmamglass/ProbioticsAndWomensHealth.

The model has 1103 reactions, 1185 metabolites and 770 genes. Metabolites by compartment: cytosol 1140, extracellular 45.
The model file names no subsystems; reactions are grouped by the subsystem or pathway that their identifiers have in BiGG, VMH, KEGG or MetaCyc, so a group may be only a fragment of its pathway.

Subsystems (reactions, genes):
- Reactions with no subsystem: 90, 96
- Purine metabolism: 82, 78
- Pyrimidine metabolism: 69, 51
- Exchange and demand reactions: 46, 0
- Fatty acid biosynthesis: 44, 25
- Transport: 38, 0
- Arginine and proline metabolism: 28, 33
- Glycine, serine and threonine metabolism: 28, 35
- Glycolysis / Gluconeogenesis: 24, 43
- Cysteine and methionine metabolism: 23, 23
- Alanine, aspartate and glutamate metabolism: 21, 26
- Metabolism of xenobiotics by cytochrome P450: 20, 5
- Valine, leucine and isoleucine degradation: 19, 19
- Porphyrin and chlorophyll metabolism: 18, 25
- Phenylalanine, tyrosine and tryptophan biosynthesis: 18, 20
- Valine, leucine and isoleucine biosynthesis: 17, 12
- Nicotinate and nicotinamide metabolism: 17, 18
- Ubiquinone and other terpenoid-quinone biosynthesis: 16, 17
- Histidine metabolism: 16, 17
- Terpenoid backbone biosynthesis: 16, 11
- Amino sugar and nucleotide sugar metabolism: 15, 13
- Pantothenate and CoA biosynthesis: 15, 16
- Fatty acid elongation: 14, 12
- Glycerophospholipid metabolism: 13, 18
- Citrate cycle (TCA cycle): 12, 15
- Pentose phosphate pathway: 12, 13
- Phenylalanine metabolism: 12, 25
- Folate biosynthesis: 12, 14
- Lysine biosynthesis: 11, 17
- Vitamin B6 metabolism: 11, 5
- Fatty Acid Degradation: 11, 27
- Thiamine metabolism: 10, 13
- Drug metabolism - other enzymes: 10, 12
- Methane metabolism: 9, 8
- Starch and sucrose metabolism: 9, 13
- Riboflavin metabolism: 9, 9
- Steroid hormone biosynthesis: 9, 2
- Peptidoglycan biosynthesis: 8, 7
- Glyoxylate and dicarboxylate metabolism: 8, 21
- Pyruvate metabolism: 8, 16
- Benzoate degradation: 8, 12
- Limonene and pinene degradation: 8, 12
- Tryptophan metabolism: 7, 12
- Fructose and mannose metabolism: 7, 10
- One carbon pool by folate: 7, 12
- Selenocompound metabolism: 7, 16
- Glycerolipid metabolism: 6, 10
- Tyrosine metabolism: 6, 8
- beta-Alanine metabolism: 6, 13
- Chlorocyclohexane and chlorobenzene degradation: 6, 2
- Glucosinolate biosynthesis: 6, 1
- Propanoate metabolism: 5, 7
- Drug metabolism - cytochrome P450: 5, 6
- Biosynthesis of unsaturated fatty acids: 5, 9
- Biotin metabolism: 5, 5
- Glutathione metabolism: 5, 7
- Butanoate metabolism: 5, 3
- Nitrogen metabolism: 4, 9
- Streptomycin biosynthesis: 4, 4
- D-Glutamine and D-glutamate metabolism: 4, 5
- Chloroalkane and chloroalkene degradation: 4, 7
- C5-Branched dibasic acid metabolism: 4, 5
- Carotenoid biosynthesis: 4, 2
- Biosynthesis of type II polyketide products: 4, 3
- Synthesis and degradation of ketone bodies: 3, 5
- fatty acid beta-oxidation II (peroxisome): 3, 7
- alpha-Linolenic acid metabolism: 3, 2
- Galactose metabolism: 3, 5
- Pentose and glucuronate interconversions: 3, 4
- Sulfur metabolism: 3, 6
- phytyl diphosphate biosynthesis: 3, 1
- Steroid degradation: 3, 3
- Lysine degradation: 3, 3
- Lipoic acid metabolism: 3, 3
- Penicillin and cephalosporin biosynthesis: 2, 2
- Taurine and hypotaurine metabolism: 2, 2
- Aminoacyl-tRNA biosynthesis: 2, 6
- Cyanoamino acid metabolism: 2, 4
- Phenylpropanoid biosynthesis: 2, 5
- Naphthalene degradation: 2, 4
- Carbon fixation in photosynthetic organisms: 2, 3
- Sphingolipid metabolism: 2, 2
- Butirosin and neomycin biosynthesis: 2, 3
- D-Alanine metabolism: 2, 2
- Geraniol degradation: 2, 5
- Fluorobenzoate degradation: 2, 1
- Toluene degradation: 2, 1
- Inositol phosphate metabolism: 2, 1
- Primary bile acid biosynthesis: 2, 1
- capsaicin biosynthesis: 2, 0
- pyoverdine I biosynthesis: 2, 0
- archaetidylserine and archaetidylethanolamine biosynthesis: 2, 0
- superpathway of cytosolic glycolysis (plants), pyruvate dehydrogenase and TCA cycle: 1, 5
- enterobacterial common antigen biosynthesis: 1, 3
- beta-alanine biosynthesis II: 1, 4
- acetyl-CoA fermentation to butanoate II: 1, 3
- pyruvate fermentation to acetate and lactate I: 1, 7
- cyanate degradation: 1, 3
- Styrene degradation: 1, 3
- Aminobenzoate degradation: 1, 3
- Caprolactam degradation: 1, 1
- glycerol degradation V: 1, 1
- Retinol metabolism: 1, 4
- Biosynthesis of ansamycins: 1, 2
- N-Glycan biosynthesis: 1, 3
- Carbon fixation pathways in prokaryotes: 1, 1
- unsaturated, even numbered fatty acid beta-oxidation: 1, 5
- superpathway of seleno-compound metabolism: 1, 2
- Ascorbate and aldarate metabolism: 1, 2
- citrate lyase activation: 1, 1
- Phosphonate and phosphinate metabolism: 1, 1
- molybdenum cofactor biosynthesis: 1, 3
- Lipopolysaccharide biosynthesis: 1, 1
- methanol oxidation to carbon dioxide: 1, 2
- base-degraded thiamine salvage: 1, 2
- sulfide oxidation III (persulfide dioxygenase): 1, 1
- 4-hydroxyphenylacetate degradation: 1, 1
- L-lysine degradation XI (mammalian): 1, 0
- L-leucine degradation I: 1, 0
- Tropane, piperidine and pyridine alkaloid biosynthesis: 1, 0
- 4-aminophenol degradation: 1, 0
- iron reduction and absorption: 1, 0
- Monoterpenoid biosynthesis: 1, 0
- nitrate reduction I (denitrification): 1, 0
- mevalonate pathway II (archaea): 1, 0
- poly(ribitol phosphate) wall teichoic acid biosynthesis I (B. subtilis): 1, 0
- L-lysine biosynthesis I: 1, 0
- Bisphenol degradation: 1, 0
- hydrogen production I: 1, 0

Biomass reaction Biomass Reaction: 0.4 Protein biosynthesis + 0.15 RNA transcription + 0.05 DNA replication + 0.05 Lipid + 0.2 Cell Wall polymer + 0.2 Cofactor Pool + 20 H2O + 20 ATP => Biomass + 20 ADP + 20 Phosphate